Pentose phosphate pathway in Bacillus cereus 172560W
Subsystem of AGORA2 Bacillus cereus 172560W, a genome-scale metabolic model of Bacillus cereus 172560W, version 2.01. It holds 22 reactions and 35 genes.

1. Deoxyribokinase, EC 2.7.1.15
   ATP + 2-deoxy-D-ribose => 2-deoxy-D-ribose 5-phosphate(2-) + ADP + H+  (cytosol)
   Genes: BCERE0005_RS03110 or WP_001132866.1

2. 2-Deoxy-D-ribose-5-phosphate acetaldehyde-lyase, EC 4.1.2.4
   2-deoxy-D-ribose 5-phosphate(2-) <=> Acetaldehyde + Glyceraldehyde 3-phosphate  (cytosol)
   Genes: BCERE0005_RS08460

3. Transaldolase, EC 2.2.1.2
   Glyceraldehyde 3-phosphate + Sedoheptulose 7-phosphate <=> D-Erythrose 4-phosphate + D-Fructose 6-phosphate  (cytosol)
   Genes: 526967.3.3490_41.peg or 526967.3.923_41.peg

4. Sedoheptulose 1,7-bisphosphate D-glyceraldehyde-3-phosphate-lyase, EC 4.1.2.13
   Sedoheptulose 1,7-bisphosphate <=> Dihydroxyacetone phosphate + D-Erythrose 4-phosphate  (cytosol)
   Genes: BCERE0005_RS25110

5. Transketolase, EC 2.2.1.1
   D-Erythrose 4-phosphate + D-xylulose 5-phosphate(2-) <=> D-Fructose 6-phosphate + Glyceraldehyde 3-phosphate  (cytosol)
   Genes: 526967.3.3488_42.peg or 526967.3.3936_42.peg

6. D-xylulose-5-phosphate:thiamin diphosphate glycolaldehydetransferase
   H+ + Thiamine diphosphate + D-xylulose 5-phosphate(2-) <=> alpha,beta-Dihydroxyethyl-ThDP + Glyceraldehyde 3-phosphate  (cytosol)
   Genes: WP_000366454.1

7. Transketolase, EC 2.2.1.1
   alpha-D-Ribose 5-phosphate + D-xylulose 5-phosphate(2-) <=> Glyceraldehyde 3-phosphate + Sedoheptulose 7-phosphate  (cytosol)
   Genes: 526967.3.3488_42.peg or 526967.3.3936_42.peg

8. ATPSedoheptulose 7-phosphate 1-phosphotransferase, EC 2.7.1.11
   ATP + Sedoheptulose 7-phosphate => ADP + H+ + Sedoheptulose 1,7-bisphosphate  (cytosol)
   Genes: BCERE0005_RS22085 or (BCERE0005_RS00050 or BCERE0005_RS00045 or WP_000148218.1)

9. 2-Deoxy-D-Ribose 1-Phosphate 1, 5-Phosphomutase Ec:5.4.2.7
   2-Deoxy-D-ribose 1-phosphate <=> 2-deoxy-D-ribose 5-phosphate(2-)  (cytosol)
   Genes: (WP_001046079.1 or BCERE0005_RS18900) or (BCERE0005_RS10465 or WP_000902142.1)

10. beta-D-Glucose-6-phosphateNADP+ 1-oxoreductase, EC 1.1.1.49
   beta-D-glucose 6-phosphate + NADP+ <=> 6-phospho-D-glucono-1,5-lactone + H+ + NADPH  (cytosol)
   Genes: 526967.3.3586_46.peg

11. 6-Phosphogluconolactonase, EC 3.1.1.31
   6-phospho-D-glucono-1,5-lactone + H2O => 6-Phospho-D-gluconate + H+  (cytosol)
   Genes: 526967.3.3493_32.peg

12. Phosphogluconate Dehydrogenase, EC 1.1.1.351, 1.1.1.44
   6-Phospho-D-gluconate + NADP+ => CO2 + NADPH + D-ribulose 5-phosphate(2-)  (cytosol)
   Genes: 526967.3.2502_18.peg or 526967.3.3489_18.peg

13. Ribulose 5-Phosphate 3-Epimerase, EC 5.1.3.1
   D-ribulose 5-phosphate(2-) <=> D-xylulose 5-phosphate(2-)  (cytosol)
   Genes: (BCERE0005_RS17705 or WP_000589974.1) or (WP_000869413.1 or BCERE0005_RS05800)

14. Ribose-5-Phosphate Isomerase, EC 5.3.1.6
   alpha-D-Ribose 5-phosphate <=> D-ribulose 5-phosphate(2-)  (cytosol)
   Genes: 526967.3.2902_39.peg or 526967.3.5585_40.peg

15. glucose 6-phosphate dehydrogenase
   D-Glucose 6-phosphate + NADP+ => 6-phospho-D-glucono-1,5-lactone + H+ + NADPH  (cytosol)
   Genes: 526967.3.3586_46.peg

16. gluconokinase, EC 2.7.1.12
   ATP + D-gluconate => 6-Phospho-D-gluconate + ADP + H+  (cytosol)
   Genes: (BCERE0005_RS15115 or BCERE0005_RS10325) or (BCERE0005_RS10325 or BCERE0005_RS15115)

17. beta-D-Glucose:NAD+ 1-oxoreductase, EC 1.1.1.47
   beta D-glucose + NAD+ <=> Gluconolactone + H+ + NADH  (cytosol)
   Genes: 526967.3.214_16.peg or 526967.3.4886_16.peg

18. beta-D-Glucose:NADP+ 1-oxoreductase, EC 1.1.1.47
   beta D-glucose + NADP+ <=> Gluconolactone + H+ + NADPH  (cytosol)
   Genes: 526967.3.214_16.peg or 526967.3.4886_16.peg

19. Phosphopentomutase, EC 5.4.2.-, 5.4.2.2, 5.4.2.7
   alpha-D-Ribose 1-phosphate <=> alpha-D-Ribose 5-phosphate  (cytosol)
   Genes: (BCERE0005_RS18900 or WP_001046079.1) or (WP_000902142.1 or BCERE0005_RS10465)

20. Phosphoribosylpyrophosphate Synthetase, EC 2.7.6.1
   ATP + alpha-D-Ribose 5-phosphate <=> AMP + H+ + 5-Phospho-alpha-D-ribose 1-diphosphate  (cytosol)
   Genes: BCERE0005_RS00240 or WP_000107420.1

21. Ribokinase, EC 2.7.1.15
   ATP + D-ribose => ADP + H+ + alpha-D-Ribose 5-phosphate  (cytosol)
   Genes: WP_001132866.1 or BCERE0005_RS03110

22. D-Ribulokinase, EC 2.7.1.47
   ATP + D-ribulose => ADP + H+ + D-ribulose 5-phosphate(2-)  (cytosol)
   Genes: WP_001056095.1 or BCERE0005_RS01910